Reactions with no subsystem in Lactobacillus helveticus (part 2 of 2)
Subsystem of Lactobacillus helveticus strain MB2-1 (Tjmoutinho/Lactobacillus), a genome-scale metabolic model of Lactobacillus helveticus. It holds 271 reactions and 203 genes.

reaction | equation | compartment | EC | gene rule | PMID
rxn05371_c: 8-methyl-decanoyl-ACP:malonyl-[acyl-carrier-protein] C-acyltransferase (decarboxylating) | Malonyl-acyl-carrierprotein- + 8-methyl-decanoyl-ACP → CO2 + ACP + 10-methyl-3-oxo-dodecanoyl-ACP | cytosol | 2.3.1.0 | 1587_._23_._peg_._2301 and 1587_._23_._peg_._2305 | -
rxn05372_c: 10-methyl-3-oxo-dodecanoyl-ACP:NADP+ oxidoreductase | NADPH + H+ + 10-methyl-3-oxo-dodecanoyl-ACP → NADP + 10-methyl-3-hydroxy-dodecanoyl-ACP | cytosol | 1.1.1.0 | - | -
rxn05373_c: 10-methyl-3-hydroxy-dodecanoyl-ACP hydro-lyase | 10-methyl-3-hydroxy-dodecanoyl-ACP → H2O + 10-methyl-trans-dodec-2-enoyl-ACP | cytosol | 4.2.1.0 | - | -
rxn05436_c: 10-methyl-trans-dodec-2-enoyl-ACP:NAD+ oxidoreductase (A-specific) | NADH + H+ + 10-methyl-trans-dodec-2-enoyl-ACP → NAD + 10-methyl-dodecanoyl-ACP | cytosol | 1.3.1.0 | 1587_._23_._peg_._2295 | -
rxn05375_c: 10-methyl-dodecanoyl-ACP:malonyl-[acyl-carrier-protein] C-acyltransferase (decarboxylating) | Malonyl-acyl-carrierprotein- + 10-methyl-dodecanoyl-ACP → CO2 + ACP + 12-methyl-3-oxo-tetra-decanoyl-ACP | cytosol | 2.3.1.0 | 1587_._23_._peg_._2301 and 1587_._23_._peg_._2305 | -
rxn05376_c: 12-methyl-3-oxo-tetra-decanoyl-ACP:NADP+ oxidoreductase | NADPH + H+ + 12-methyl-3-oxo-tetra-decanoyl-ACP → NADP + 12-methyl-3-hydroxy-tetra-decanoyl-ACP | cytosol | 1.1.1.0 | - | -
rxn05377_c: 12-methyl-3-hydroxy-tetra-decanoyl-ACP hydro-lyase | 12-methyl-3-hydroxy-tetra-decanoyl-ACP → H2O + 12-methyl-trans-tetra-dec-2-enoyl-ACP | cytosol | 4.2.1.0 | - | -
rxn05437_c: 12-methyl-trans-tetra-dec-2-enoyl-ACP:NAD+ oxidoreductase (A-specific) | NADH + H+ + 12-methyl-trans-tetra-dec-2-enoyl-ACP → NAD + 12-methyl-tetra-decanoyl-ACP | cytosol | 1.3.1.0 | 1587_._23_._peg_._2295 | -
rxn05379_c: 12-methyl-tetra-decanoyl-ACP:malonyl-[acyl-carrier-protein] C-acyltransferase (decarboxylating) | Malonyl-acyl-carrierprotein- + 12-methyl-tetra-decanoyl-ACP → CO2 + ACP + 14-methyl-3-oxo-hexa-decanoyl-ACP | cytosol | 2.3.1.0 | 1587_._23_._peg_._2301 and 1587_._23_._peg_._2305 | -
rxn05380_c: 14-methyl-3-oxo-hexa-decanoyl-ACP:NADP+ oxidoreductase | NADPH + H+ + 14-methyl-3-oxo-hexa-decanoyl-ACP → NADP + 14-methyl-3-hydroxy-hexa-decanoyl-ACP | cytosol | 1.1.1.0 | - | -
rxn05381_c: 14-methyl-3-hydroxy-hexa-decanoyl-ACP hydro-lyase | 14-methyl-3-hydroxy-hexa-decanoyl-ACP → H2O + 14-methyl-trans-hexa-dec-2-enoyl-ACP | cytosol | 4.2.1.0 | - | -
rxn05438_c: 14-methyl-trans-hexa-dec-2-enoyl-ACP:NAD+ oxidoreductase (A-specific) | NADH + H+ + 14-methyl-trans-hexa-dec-2-enoyl-ACP → NAD + 14-methyl-hexa-decanoyl-ACP | cytosol | 1.3.1.0 | 1587_._23_._peg_._2295 | -
rxn13783_c: DNA replication | → DNA replication | cytosol | - | (1587_._23_._peg_._1042 or 1587_._23_._peg_._8) and (1587_._23_._peg_._1186 or 1587_._23_._peg_._2103) and (1587_._23_._peg_._1212 or 1587_._23_._peg_._242) and 1587_._23_._peg_._1 and 1587_._23_._peg_._1192 and 1587_._23_._peg_._1193 and 1587_._23_._peg_._1200 and 1587_._23_._peg_._1388 and 1587_._23_._peg_._1389 and 1587_._23_._peg_._1641 and 1587_._23_._peg_._1721 and 1587_._23_._peg_._1942 and 1587_._23_._peg_._2 and 1587_._23_._peg_._391 and 1587_._23_._peg_._397 and 1587_._23_._peg_._5 and 1587_._23_._peg_._580 and 1587_._23_._peg_._6 and 1587_._23_._peg_._961 | -
rxn00771_c: ATP:D-ribose-5-phosphate 1-phosphotransferase | ATP + H+ + ribose-5-phosphate ⇌ ADP + Ribose 1,5-bisphosphate | cytosol | 2.7.1.18 | 1587_._23_._peg_._845 | -
rxn10225_c: isohexadecanoyl-phosphatidate cytidylyltransferase | CTP + 1,2-diisohexadecanoyl-sn-glycerol 3-phosphate ⇌ PPi + H+ + CDP-1,2-diisohexadecanoylglycerol | cytosol | 2.7.7.41 | 1587_._23_._peg_._1608 | -
rxn03463_c: rxn03463 | CMP-N-acetylneuraminate + GT1a ⇌ CMP + H+ + GQ1 | cytosol | 2.4.99.8 | 1587_._23_._peg_._1728 | -
rxn03465_c: Acylneuraminyl hydrolase | Neu5Ac + GT1b ⇌ H2O + GQ1 | cytosol | 3.2.1.18 | 1587_._23_._peg_._1012 | -
rxn00816_c: Lactose galactohydrolase | H2O + LACT ⇌ D-Glucose + Galactose | cytosol | 3.2.1.108, 3.2.1.23 | 1587_._23_._peg_._1880 or (1587_._23_._peg_._1872 or 1587_._23_._peg_._1873) or 1587_._23_._peg_._1881 or (1587_._23_._peg_._1872 or 1587_._23_._peg_._1873) | -
rxn00223_c: D-glucose aldose-ketose-isomerase | D-Glucose ⇌ D-Fructose | cytosol | 5.3.1.5 | 1587_._23_._peg_._827 | -
rxn00547_c: ATP:D-fructose 6-phosphotransferase | ATP + D-Fructose ⇌ ADP + H+ + D-fructose-6-phosphate | cytosol | 2.7.1.1, 2.7.1.4 | 1587_._23_._peg_._30 | -
rxn00557_c: ITP:D-fructose-6-phosphate 1-phosphotransferase | ITP + D-fructose-6-phosphate ⇌ H+ + IDP + D-fructose-1,6-bisphosphate | cytosol | 2.7.1.11 | 1587_._23_._peg_._2424 or 1587_._23_._peg_._2425 | -
rxn00556_c: UTP:D-fructose-6-phosphate 1-phosphotransferase | UTP + D-fructose-6-phosphate ⇌ UDP + H+ + D-fructose-1,6-bisphosphate | cytosol | 2.7.1.11 | 1587_._23_._peg_._2424 or 1587_._23_._peg_._2425 | -
rxn04043_c: ADP:D-fructose-6-phosphate 1-phosphotransferase | ADP + D-fructose-6-phosphate ⇌ AMP + 2 H+ + D-fructose-1,6-bisphosphate | cytosol | 2.7.1.146 | 1587_._23_._peg_._2327 or 1587_._23_._peg_._646 | -
rxn00554_c: CTP:D-fructose-6-phosphate 1-phosphotransferase | CTP + D-fructose-6-phosphate ⇌ H+ + CDP + D-fructose-1,6-bisphosphate | cytosol | 2.7.1.11 | 1587_._23_._peg_._2424 or 1587_._23_._peg_._2425 | -
rxn00559_c: D-mannose-6-phosphate aldose-ketose-isomerase | D-mannose-6-phosphate ⇌ D-fructose-6-phosphate | cytosol | 5.3.1.8 | 1587_._23_._peg_._820 | -
rxn00558_c: D-glucose-6-phosphate aldose-ketose-isomerase | D-glucose-6-phosphate ⇌ D-fructose-6-phosphate | cytosol | 5.3.1.9 | 1587_._23_._peg_._827 | -
rxn00550_c: beta-D-fructose-2,6-bisphosphate 2-phosphohydrolase | H2O + D-Fructose 2,6-bisphosphate ⇌ Phosphate + 2 H+ + D-fructose-6-phosphate | cytosol | 3.1.3.46 | 1587_._23_._peg_._1320 or 1587_._23_._peg_._1844 | -
rxn09978_c: beta-glucosidase (methyl-alpha-D-glucoside) | H2O + alpha-Methyl-D-glucoside ⇌ D-Glucose + Methanol | cytosol | 3.2.1.21 | 1587_._23_._peg_._1012 | -
rxn09979_c: beta-glucosidase | H2O + beta-Methylglucoside ⇌ D-Glucose + Methanol | cytosol | 3.2.1.21 | 1587_._23_._peg_._1012 | -
rxn03462_c: Gal-beta1->3GalNAc-beta1->4Gal-beta1->4Glc-beta1->1'Cer galactohydrolase | H2O + GA1 ⇌ Galactose + GA2 | cytosol | 3.2.1.23 | 1587_._23_._peg_._1872 or 1587_._23_._peg_._1873 | -
rxn06752_c: rxn06752 | H2O + GM2 ⇌ Neu5Ac + GA2 | cytosol | 3.2.1.18 | 1587_._23_._peg_._1012 | -
rxn06394_c: rxn06394 | Neu5Ac + LacCer ⇌ H2O + GM3 | cytosol | 3.2.1.18 | 1587_._23_._peg_._1012 | -
rxn03467_c: rxn03467 | H2O + GT1b ⇌ Neu5Ac + GD1b | cytosol | 3.2.1.18 | 1587_._23_._peg_._1012 | -
rxn06760_c: rxn06760 | Neu5Ac + GM1 ⇌ H2O + GD1a | cytosol | 3.2.1.18 | 1587_._23_._peg_._1012 | -
rxn03185_c: rxn03185 | CMP-N-acetylneuraminate + GD1a ⇌ CMP + H+ + GT1b | cytosol | 2.4.99.8 | 1587_._23_._peg_._1728 | -
rxn06759_c: rxn06759 | CMP-N-acetylneuraminate + GM1 ⇌ CMP + H+ + GD1b | cytosol | 2.4.99.8 | 1587_._23_._peg_._1728 | -
rxn05814_c: ATP:nucleoside-phosphate phosphotransferase | ATP + Nucleoside phosphate ⇌ ADP + NDP | cytosol | 2.7.4.4 | 1587_._23_._peg_._1723 | -
rxn00953_c: L-Serine hydro-lyase (adding homocysteine) | L-Serine + Homocysteine ⇌ H2O + Cystathionine | cytosol | 4.2.1.22 | 1587_._23_._peg_._2275 or 1587_._23_._peg_._2275 | -
rxn08308_c: CDP-diacylglycerol synthetase (n-C14:1) | CTP + 1,2-ditetradec-7-enoyl-sn-glycerol 3-phosphate ⇌ PPi + H+ + CDP-1,2-ditetradec-7-enoylglycerol | cytosol | 2.7.7.41 | 1587_._23_._peg_._1608 | -
rxn05733_c: O3-acetyl-L-serine:thiosulfate 2-amino-2-carboxyethyltransferase (reducing, L-cysteine-forming) | H2S2O3 + O-Acetyl-L-serine + trdrd → Acetate + H+ + Sulfite + L-Cysteine + trdox | cytosol | 2.5.1.47, 2.5.1.49 | 1587_._23_._peg_._1586 | -
rxn00265_c: citrate oxaloacetate-lyase (forming acetate from the pro-S carboxymethyl group of citrate) | Citrate ⇌ Acetate + Oxaloacetate | cytosol | 4.1.3.6 | 1587_._23_._peg_._1132 or 1587_._23_._peg_._1133 or 1587_._23_._peg_._1131 | -
rxn02687_c: rxn02687 | NAD + (R)-Mandelate ⇌ NADH + H+ + Benzoylformate | cytosol | 1.1.1.379, 1.2.1.- | 1587_._23_._peg_._982 or 1587_._23_._peg_._983 or 1587_._23_._peg_._984 | -
rxn03509_c: 2-Aryl-2-methylmalonate carboxy-lyase | H+ + 2-Aryl-2-methylmalonate ⇌ CO2 + 2-Arylpropionate | cytosol | 4.1.1.76 | 1587_._23_._peg_._418 or 1587_._23_._peg_._419 or 1587_._23_._peg_._420 or 1587_._23_._peg_._421 | -
rxn02703_c: ATP:sedoheptulose 1-phosphotransferase | ATP + Volemulose ⇌ ADP + Sedoheptulose 1-phosphate | cytosol | 2.7.1.3 | 1587_._23_._peg_._2120 | -
rxn08521_c: reduced-riboflavin:NAD+ oxidoreductase | NADH + 2 H+ + Riboflavin ⇌ NAD + Reduced riboflavin | cytosol | 1.5.1.30, 1.5.1.41 | 1587_._23_._peg_._1731 or 1587_._23_._peg_._1734 | -
rxn10060_c: NAD kinase (dTTP) | NAD + TTP ⇌ NADP + H+ + dTDP | cytosol | 2.7.1.23 | 1587_._23_._peg_._720 | -
rxn12638_c: methionyl aminopeptidase | H2O + gly-pro-L → Glycine + L-Proline | cytosol | - | 1587_._23_._peg_._688 or 1587_._23_._peg_._1738 | -
rxn10222_c: isotetradecanoyl-phosphatidate cytidylyltransferase | CTP + 1,2-diisotetradecanoyl-sn-glycerol 3-phosphate ⇌ PPi + H+ + CDP-1,2-diisotetradecanoylglycerol | cytosol | 2.7.7.41 | 1587_._23_._peg_._1608 | -
rxn08792_c: lactate oxidation | L-Lactate + Ubiquinone-8 → Pyruvate + Ubiquinol-8 | cytosol | 1.1.2.3 | 1587_._23_._peg_._1123 or 1587_._23_._peg_._1908 or 1587_._23_._peg_._280 | -
rxn03848_c: Biuret amidohydrolase | H2O + H+ + Biuret ⇌ CO2 + NH3 + Urea | cytosol | 3.5.1.84 | 1587_._23_._peg_._82 or 1587_._23_._peg_._952 | -
rxn05450_c: 14-methyl-trans-pentadec-2-enoyl-ACP:NAD+ oxidoreductase (A-specific) | NADH + H+ + 14-methyl-trans-pentadec-2-enoyl-ACP → NAD + 14-methyl-pentadecanoyl-ACP | cytosol | 1.3.1.0 | 1587_._23_._peg_._2295 | -
rxn03406_c: Undecaprenyl-diphospho-N-acetylmuramoyl-(N-acetylglucosamine)- | ATP + NH3 + Undecaprenyl-diphospho-N-acetylmuramoyl-(N-acetylglucosamine)-L-alanyl-D-glutamyl-L-lysyl-D-alanyl-D-alanine → ADP + Phosphate + H+ + Undecaprenyl-diphospho-N-acetylmuramoyl-(N-acetylglucosamine)-L-alanyl-D-glutaminyl-L-lysyl-D-alanyl-D-alanine | cytosol | 6.3.1.2 | 1587_._23_._peg_._1891 | -
rxn05448_c: 10-methyl-trans-undec-2-enoyl-ACP:NAD+ oxidoreductase (A-specific) | NADH + H+ + 10-methyl-trans-undec-2-enoyl-ACP → NAD + 10-methyl-undecanoyl-ACP | cytosol | 1.3.1.0 | 1587_._23_._peg_._2295 | -
rxn05425_c: 10-methyl-undecanoyl-ACP:malonyl-[acyl-carrier-protein] C-acyltransferase (decarboxylating) | Malonyl-acyl-carrierprotein- + 10-methyl-undecanoyl-ACP → CO2 + ACP + 12-methyl-3-oxo-tridecanoyl-ACP | cytosol | 2.3.1.0 | 1587_._23_._peg_._2301 and 1587_._23_._peg_._2305 | -
rxn05446_c: 6-methyl-trans-hept-2-enoyl-ACP:NAD+ oxidoreductase (A-specific) | NADH + H+ + 6-methyl-trans-hept-2-enoyl-ACP → NAD + 6-methyl-heptanoyl-ACP | cytosol | 1.3.1.0 | 1587_._23_._peg_._2295 | -
rxn05417_c: 6-methyl-heptanoyl-ACP:malonyl-[acyl-carrier-protein] C-acyltransferase (decarboxylating) | Malonyl-acyl-carrierprotein- + 6-methyl-heptanoyl-ACP → CO2 + ACP + 8-methyl-3-oxo-nonanoyl-ACP | cytosol | 2.3.1.0 | 1587_._23_._peg_._2301 and 1587_._23_._peg_._2305 | -
rxn09562_c: guanylate kinase (GMP:dATP) | H+ + dATP + GMP ⇌ GDP + dADP | cytosol | - | 1587_._23_._peg_._1723 | -
rxn03282_c: rxn03282 | NAD + 5beta-Cholestane-3alpha,7alpha,26-triol ⇌ NADH + H+ + 3alpha,7alpha-Dihydroxy-5beta-cholestan-26-al | cytosol | 1.1.1.1 | 1587_._23_._peg_._503 | -
rxn13784_c: RNA transcription | → RNA transcription | cytosol | - | 1587_._23_._peg_._102 and 1587_._23_._peg_._103 and 1587_._23_._peg_._1458 and 1587_._23_._peg_._1603 and 1587_._23_._peg_._1642 and 1587_._23_._peg_._2458 and 1587_._23_._peg_._294 and 1587_._23_._peg_._295 and 1587_._23_._peg_._332 | -
rxn08306_c: CDP-diacylglycerol synthetase (n-C12:0) | CTP + 1,2-didodecanoyl-sn-glycerol 3-phosphate ⇌ PPi + H+ + CDP-1,2-didodecanoylglycerol | cytosol | 2.7.7.41 | 1587_._23_._peg_._1608 | -
rxn12643_c: aminopeptidase | H2O + Ala-Leu → L-Alanine + L-Leucine | cytosol | 3.4.13.18 | 1587_._23_._peg_._688 or 1587_._23_._peg_._1738 | -
rxn10294_c: isotetradecanoyl-lipoteichoic acid synthesis (n=24), linked, unsubstituted | 24 CDPglycerol + Diglucosyl-1,2 diisotetradecanoylglycerol ⇌ 24 CMP + 24 H+ + Isotetradecanoyllipoteichoic acid (n=24), linked, unsubstituted | cytosol | 2.7.8.12 | 1587_._23_._peg_._575 | -
rxn10321_c: isotetradecanoyl-lipoteichoic acid synthesis (n=24), unlinked, D-alanine substituted | 24 ATP + 24 D-Alanine + Isotetradecanoyllipoteichoic acid (n=24), linked, unsubstituted → 24 PPi + 24 AMP + 48 H+ + Isotetradecanoyllipoteichoic acid (n=24), linked, D-alanine substituted | cytosol | - | 1587_._23_._peg_._2392 | -
rxn10303_c: isotetradecanoyl-lipoteichoic acid synthesis (n=24), linked, glucose substituted | 24 UDP-glucose + Isotetradecanoyllipoteichoic acid (n=24), linked, unsubstituted ⇌ 24 UDP + Isotetradecanoyllipoteichoic acid (n=24), linked, glucose substituted | cytosol | 2.4.1.52 | 1587_._23_._peg_._566 | -
rxn05872_c: Secondary_alcohol:NAD+ oxidoreductase | NAD + Secondary alcohol ⇌ NADH + H+ + Ketone | cytosol | 1.1.1.1 | 1587_._23_._peg_._503 | -
rxn13782_c: Protein biosynthesis | → Protein biosynthesis | cytosol | - | (1587_._23_._peg_._319 or 1587_._23_._peg_._806) and 1587_._23_._peg_._1161 and 1587_._23_._peg_._1162 and 1587_._23_._peg_._1183 and 1587_._23_._peg_._1426 and 1587_._23_._peg_._1460 and 1587_._23_._peg_._1461 and 1587_._23_._peg_._1467 and 1587_._23_._peg_._1613 and 1587_._23_._peg_._1630 and 1587_._23_._peg_._1633 and 1587_._23_._peg_._1655 and 1587_._23_._peg_._1720 and 1587_._23_._peg_._1739 and 1587_._23_._peg_._1740 and 1587_._23_._peg_._1901 and 1587_._23_._peg_._1910 and 1587_._23_._peg_._1911 and 1587_._23_._peg_._1926 and 1587_._23_._peg_._1927 and 1587_._23_._peg_._1941 and 1587_._23_._peg_._2031 and 1587_._23_._peg_._2074 and 1587_._23_._peg_._2084 and 1587_._23_._peg_._21 and 1587_._23_._peg_._216 and 1587_._23_._peg_._226 and 1587_._23_._peg_._230 and 1587_._23_._peg_._2459 and 1587_._23_._peg_._273 and 1587_._23_._peg_._286 and 1587_._23_._peg_._290 and 1587_._23_._peg_._302 and 1587_._23_._peg_._303 and 1587_._23_._peg_._305 and 1587_._23_._peg_._306 and 1587_._23_._peg_._307 and 1587_._23_._peg_._308 and 1587_._23_._peg_._309 and 1587_._23_._peg_._310 and 1587_._23_._peg_._311 and 1587_._23_._peg_._312 and 1587_._23_._peg_._313 and 1587_._23_._peg_._314 and 1587_._23_._peg_._315 and 1587_._23_._peg_._316 and 1587_._23_._peg_._317 and 1587_._23_._peg_._318 and 1587_._23_._peg_._320 and 1587_._23_._peg_._321 and 1587_._23_._peg_._322 and 1587_._23_._peg_._323 and 1587_._23_._peg_._324 and 1587_._23_._peg_._325 and 1587_._23_._peg_._329 and 1587_._23_._peg_._330 and 1587_._23_._peg_._331 and 1587_._23_._peg_._333 and 1587_._23_._peg_._338 and 1587_._23_._peg_._339 and 1587_._23_._peg_._360 and 1587_._23_._peg_._361 and 1587_._23_._peg_._373 and 1587_._23_._peg_._386 and 1587_._23_._peg_._453 and 1587_._23_._peg_._583 and 1587_._23_._peg_._584 and 1587_._23_._peg_._585 and 1587_._23_._peg_._7 and 1587_._23_._peg_._867 and 1587_._23_._peg_._9 and 1587_._23_._peg_._913 and 1587_._23_._peg_._937 and 1587_._23_._peg_._962 and 1587_._23_._peg_._963 | -
rxn08310_c: CDP-diacylglycerol synthetase (n-C16:1) | CTP + 1,2-dihexadec-9-enoyl-sn-glycerol 3-phosphate ⇌ PPi + H+ + CDP-1,2-dihexadec-9-enoylglycerol | cytosol | 2.7.7.41 | 1587_._23_._peg_._1608 | -
rxn10224_c: anteisopentadecanoyl-phosphatidate cytidylyltransferase | CTP + 1,2-dianteisopentadecanoyl-sn-glycerol 3-phosphate ⇌ PPi + H+ + CDP-1,2-dianteisopentadecanoylglycerol | cytosol | 2.7.7.41 | 1587_._23_._peg_._1608 | -
rxn02737_c: UDPglucosamine 4-epimerase | UDP-glucosamine ⇌ UDP-galactosamine | cytosol | 5.1.3.16 | 1587_._23_._peg_._1882 | -
rxn08025_c: Arbutin 6-phosphate glucohydrolase | H2O + Arbutin-6P ⇌ D-glucose-6-phosphate + Quinol | cytosol | 3.2.1.86 | 1587_._23_._peg_._1004 or 1587_._23_._peg_._1005 or 1587_._23_._peg_._1011 or 1587_._23_._peg_._1012 or 1587_._23_._peg_._1013 or 1587_._23_._peg_._1996 or 1587_._23_._peg_._798 or 1587_._23_._peg_._799 or 1587_._23_._peg_._800 | -
rxn09992_c: 6-phospho-beta-glucosidase | H2O + Salicin-6P → D-glucose-6-phosphate + Saligenin | cytosol | - | 1587_._23_._peg_._1004 or 1587_._23_._peg_._1005 or 1587_._23_._peg_._1011 or 1587_._23_._peg_._1012 or 1587_._23_._peg_._1013 or 1587_._23_._peg_._1996 or 1587_._23_._peg_._798 or 1587_._23_._peg_._799 or 1587_._23_._peg_._800 | -
rxn01754_c: ATP:erythritol 4-phosphotransferase | ATP + Phycite ⇌ ADP + D-Erythritol 4-phosphate | cytosol | 2.7.1.27 | 1587_._23_._peg_._2342 or 1587_._23_._peg_._2343 | -
rxn05460_c: 3-Oxooctodecanoyl-ACP:malonyl-[acyl-carrier-protein] C-acyltransferase (decarboxylating) | hexadecanoyl-acp + Malonyl-acyl-carrierprotein- → CO2 + ACP + 3-Oxooctodecanoyl-ACP | cytosol | 2.3.1.0 | 1587_._23_._peg_._2301 and 1587_._23_._peg_._2305 | -
rxn04132_c: rxn04132 | H2O + 5-Hydroxyisourate → CO2 + H+ + (R)-Allantoin | cytosol | - | - | -
rxn10296_c: anteisopentadecanoyl-lipoteichoic acid synthesis (n=24), linked, unsubstituted | 24 CDPglycerol + Diglucosyl-1,2 dianteisopentadecanoylglycerol ⇌ 24 CMP + 24 H+ + Anteisopentadecanoyllipoteichoic acid (n=24), linked, unsubstituted | cytosol | 2.7.8.12 | 1587_._23_._peg_._575 | -
rxn10305_c: anteisopentadecanoyl-lipoteichoic acid synthesis (n=24), linked, glucose substituted | 24 UDP-glucose + Anteisopentadecanoyllipoteichoic acid (n=24), linked, unsubstituted ⇌ 24 UDP + Anteisopentadecanoyllipoteichoic acid (n=24), linked, glucose substituted | cytosol | 2.4.1.52 | 1587_._23_._peg_._566 | -
rxn10323_c: anteisopentadecanoyl-lipoteichoic acid synthesis (n=24), unlinked, D-alanine substituted | 24 ATP + 24 D-Alanine + Anteisopentadecanoyllipoteichoic acid (n=24), linked, unsubstituted → 24 PPi + 24 AMP + 47 H+ + Anteisopentadecanoyllipoteichoic acid (n=24), linked, D-alanine substituted | cytosol | - | 1587_._23_._peg_._2392 | -
rxn06197_c: ATP:protein-L-histidine N(pi)-phosphotransferase | ATP + Protein histidine ⇌ ADP + H+ + Protein N-pros-phosphohistidine | cytosol | 2.7.13.1 | 1587_._23_._peg_._511 or 1587_._23_._peg_._816 | -
rxn03380_c: L-Serine hydro-lyase (adding homocysteine) | L-Serine + Selenohomocysteine ⇌ H2O + Selenocystathionine | cytosol | 4.2.1.22 | 1587_._23_._peg_._2275 | -
rxn08312_c: CDP-diacylglycerol synthetase (n-C18:1) | CTP + 1,2-dioctadec-11-enoyl-sn-glycerol 3-phosphate ⇌ PPi + H+ + CDP-1,2-dioctadec-11-enoylglycerol | cytosol | 2.7.7.41 | 1587_._23_._peg_._1608 | -
rxn06750_c: rxn06750 | CMP-N-acetylneuraminate + GM2 ⇌ CMP + H+ + GD2 | cytosol | 2.4.99.8 | 1587_._23_._peg_._1728 | -
rxn08309_c: CDP-diacylglycerol synthetase (n-C16:0) | CTP + 1,2-dihexadecanoyl-sn-glycerol 3-phosphate ⇌ PPi + H+ + CDP-1,2-dihexadecanoylglycerol | cytosol | 2.7.7.41 | 1587_._23_._peg_._1608 | -
rxn05445_c: 4-methyl-trans-pent-2-enoyl-ACP:NAD+ oxidoreductase (A-specific) | NADH + H+ + 4-methyl-trans-pent-2-enoyl-ACP → NAD + 4-methyl-pentanoyl-ACP | cytosol | 1.3.1.0 | 1587_._23_._peg_._2295 | -
rxn05413_c: 4-methyl-pentanoyl-ACP:malonyl-[acyl-carrier-protein] C-acyltransferase (decarboxylating) | Malonyl-acyl-carrierprotein- + 4-methyl-pentanoyl-ACP → CO2 + ACP + 6-methyl-3-oxo-heptanoyl-ACP | cytosol | 2.3.1.0 | 1587_._23_._peg_._2301 and 1587_._23_._peg_._2305 | -
rxn05449_c: 12-methyl-trans-tridec-2-enoyl-ACP:NAD+ oxidoreductase (A-specific) | NADH + H+ + 12-methyl-trans-tridec-2-enoyl-ACP → NAD + 12-methyl-tridecanoyl-ACP | cytosol | 1.3.1.0 | 1587_._23_._peg_._2295 | -
rxn05429_c: 12-methyl-tridecanoyl-ACP:malonyl-[acyl-carrier-protein] C-acyltransferase (decarboxylating) | Malonyl-acyl-carrierprotein- + 12-methyl-tridecanoyl-ACP → CO2 + ACP + 14-methyl-3-oxo-pentadecanoyl-ACP | cytosol | 2.3.1.0 | 1587_._23_._peg_._2301 and 1587_._23_._peg_._2305 | -
rxn06870_c: [Protein]-L-serine epimerase | Protein serine ⇌ [Protein]-D-serine | cytosol | 5.1.1.16 | 1587_._23_._peg_._465 | -
rxn00773_c: ADP:D-ribose-5-phosphate adenylyltransferase | ADP + ribose-5-phosphate ⇌ Phosphate + ADPribose | cytosol | 2.7.7.35 | 1587_._23_._peg_._562 | -
rxn10295_c: isopentadecanoyl-lipoteichoic acid synthesis (n=24), linked, unsubstituted | 24 CDPglycerol + Diglucosyl-1,2 diisopentadecanoylglycerol ⇌ 24 CMP + 24 H+ + Isopentadecanoyllipoteichoic acid (n=24), linked, unsubstituted | cytosol | 2.7.8.12 | 1587_._23_._peg_._575 | -
rxn10304_c: isopentadecanoyl-lipoteichoic acid synthesis (n=24), linked, glucose substituted | 24 UDP-glucose + Isopentadecanoyllipoteichoic acid (n=24), linked, unsubstituted ⇌ 24 UDP + Isopentadecanoyllipoteichoic acid (n=24), linked, glucose substituted | cytosol | 2.4.1.52 | 1587_._23_._peg_._566 | -
rxn10322_c: isopentadecanoyl-lipoteichoic acid synthesis (n=24), unlinked, D-alanine substituted | 24 ATP + 24 D-Alanine + Isopentadecanoyllipoteichoic acid (n=24), linked, unsubstituted → 24 PPi + 24 AMP + 48 H+ + Isopentadecanoyllipoteichoic acid (n=24), linked, D-alanine substituted | cytosol | - | 1587_._23_._peg_._2392 | -
rxn06728_c: CMP-N-acetylneuraminate:alpha-N-acetylneuraminyl-2,3-beta-D-galactoside alpha-2,8-N-acetylneuraminyltransferase | CMP-N-acetylneuraminate + alpha-N-Acetylneuraminyl-2,3-beta-D-galactosyl-R ⇌ CMP + H+ + alpha-N-Acetylneuraminyl-2,8-alpha-N-acetylneuraminyl-2,3-beta-D- galactosyl-R | cytosol | 2.4.99.8 | 1587_._23_._peg_._1728 | -
rxn02391_c: Lysolecithin 2,3-acylmutase | 3-Lysolecithin ⇌ 2-Lysolecithin | cytosol | 5.4.1.1 | 1587_._23_._peg_._788 | -
rxn10223_c: isopentadecanoyl-phosphatidate cytidylyltransferase | CTP + 1,2-diisopentadecanoyl-sn-glycerol 3-phosphate ⇌ PPi + H+ + CDP-1,2-diisopentadecanoylglycerol | cytosol | 2.7.7.41 | 1587_._23_._peg_._1608 | -
rxn01241_c: Dihydrolipoamide:NAD+ oxidoreductase | NAD + Dihydrolipoamide ⇌ NADH + H+ + Lipoamide | cytosol | 1.8.1.4 | 1587_._23_._peg_._1329 or 1587_._23_._peg_._2319 | -
rxn00608_c: 6-phospho-beta-D-glucosyl-(1->4)-D-glucose 6-phosphoglucohydrolase | H2O + cellobiose 6-phoshate → D-Glucose + D-glucose-6-phosphate | cytosol | 3.2.1.86 | (1587_._23_._peg_._1004 or 1587_._23_._peg_._1005 or 1587_._23_._peg_._1011 or 1587_._23_._peg_._1012 or 1587_._23_._peg_._1013 or 1587_._23_._peg_._1996 or 1587_._23_._peg_._798 or 1587_._23_._peg_._799 or 1587_._23_._peg_._800) or (1587_._23_._peg_._1004 or 1587_._23_._peg_._1005 or 1587_._23_._peg_._1011 or 1587_._23_._peg_._1012 or 1587_._23_._peg_._1013 or 1587_._23_._peg_._1996 or 1587_._23_._peg_._798 or 1587_._23_._peg_._799 or 1587_._23_._peg_._800) | -
rxn05447_c: 8-methyl-trans-non-2-enoyl-ACP:NAD+ oxidoreductase (A-specific) | NADH + H+ + 8-methyl-trans-non-2-enoyl-ACP → NAD + 8-methyl-nonanoyl-ACP | cytosol | 1.3.1.0 | 1587_._23_._peg_._2295 | -
rxn05421_c: 8-methyl-nonanoyl-ACP:malonyl-[acyl-carrier-protein] C-acyltransferase (decarboxylating) | Malonyl-acyl-carrierprotein- + 8-methyl-nonanoyl-ACP → CO2 + ACP + 10-methyl-3-oxo-undecanoyl-ACP | cytosol | 2.3.1.0 | 1587_._23_._peg_._2301 and 1587_._23_._peg_._2305 | -
rxn10290_c: myristoyl-lipoteichoic acid synthesis (n=24), linked, unsubstituted | 24 CDPglycerol + Diglucosyl-1,2 dimyristoylglycerol ⇌ 24 CMP + 24 H+ + Myristoyllipoteichoic acid (n=24), linked, unsubstituted | cytosol | 2.7.8.12 | 1587_._23_._peg_._575 | -
rxn10317_c: myristoyl-lipoteichoic acid synthesis (n=24), unlinked, D-alanine substituted | 24 ATP + 24 D-Alanine + Myristoyllipoteichoic acid (n=24), linked, unsubstituted → 24 PPi + 24 AMP + 50 H+ + Myristoyllipoteichoic acid (n=24), linked, D-alanine substituted | cytosol | - | 1587_._23_._peg_._2392 | -
rxn10299_c: myristoyl-lipoteichoic acid synthesis (n=24), linked, glucose substituted | 24 UDP-glucose + Myristoyllipoteichoic acid (n=24), linked, unsubstituted ⇌ 24 UDP + Myristoyllipoteichoic acid (n=24), linked, glucose substituted | cytosol | 2.4.1.52 | 1587_._23_._peg_._566 | -
rxn03409_c: Undecaprenyl-diphospho-N-acetylmuramoyl-(N-acetylglucosamine)- | ATP + NH3 + Undecaprenyl-diphospho-N-acetylmuramoyl--N-acetylglucosamine-L-ala-D-glu-meso-2-6-diaminopimeloyl-D-ala-D-ala → ADP + Phosphate + H+ + Undecaprenyl-diphospho-N-acetylmuramoyl-(N-acetylglucosamine)-L-alanyl-D-glutaminyl-meso-2,6-diaminopimeloyl-D-alanyl-D-alanine | cytosol | 6.3.1.2 | 1587_._23_._peg_._1891 | -
rxn10192_c: CDP-glycerol:poly(glycerophosphate) glycerophosphotransferase | 45 CDPglycerol + N-Acetyl-beta-D-mannosaminyl-1,4-N-acetyl-D- glucosaminyldiphosphoundecaprenol ⇌ 45 CMP + 45 H+ + Prenol-45n teichoic acid | cytosol | 2.7.8.12 | 1587_._23_._peg_._575 and 1587_._23_._peg_._575 | -
rxn10193_c: Poly(glycerol-phosphate) alpha-glucosyltransferase | 45 UDP-glucose + Prenol-45n teichoic acid ⇌ 45 UDP + Prenol-45n teichoic acid-glucose substituted | cytosol | 2.4.1.52 | 1587_._23_._peg_._566 | -
rxn10191_c: D-alanine-poly(phosphoribitol) ligase | 45 ATP + 45 D-Alanine + Prenol-45n teichoic acid → 45 PPi + 45 AMP + 90 H+ + Prenol-45n teichoic acid-alanine substituted | cytosol | 6.1.1.13 | 1587_._23_._peg_._2392 and 1587_._23_._peg_._2394 and 1587_._23_._peg_._2395 | -
rxn10052_c: adenylate kinase (Inorganic triphosphate) | AMP + Triphosphate ⇌ ADP + PPi | cytosol | - | 1587_._23_._peg_._327 | -
rxn04133_c: rxn04133 | H2O + 5-Hydroxyisourate → CO2 + H+ + Allantoin | cytosol | - | - | -
rxn10289_c: palmitoyl-lipoteichoic acid synthesis (n=24), linked, unsubstituted | 24 CDPglycerol + Diglucosyl-1,2 dipalmitoylglycerol ⇌ 24 CMP + 24 H+ + Palmitoyllipoteichoic acid (n=24), linked, unsubstituted | cytosol | 2.7.8.12 | 1587_._23_._peg_._575 | -
rxn10298_c: palmitoyl-lipoteichoic acid synthesis (n=24), linked, glucose substituted | 24 UDP-glucose + Palmitoyllipoteichoic acid (n=24), linked, unsubstituted ⇌ 24 UDP + Palmitoyllipoteichoic acid (n=24), linked, glucose substituted | cytosol | 2.4.1.52 | 1587_._23_._peg_._566 | -
rxn10316_c: palmitoyl-lipoteichoic acid synthesis (n=24), unlinked, D-alanine substituted | 24 ATP + 24 D-Alanine + Palmitoyllipoteichoic acid (n=24), linked, unsubstituted → 24 PPi + 24 AMP + 48 H+ + Palmitoyllipoteichoic acid (n=24), linked, D-alanine substituted | cytosol | - | 1587_._23_._peg_._2392 | -
rxn00231_c: Acetamide amidohydrolase | H2O + Acetamide → NH3 + Acetate | cytosol | 3.5.1.4 | 1587_._23_._peg_._596 | -
rxn09296_c: hydrogen peroxide reductase (thioredoxin) | H2O2 + trdrd → 2 H2O + trdox | cytosol | 1.11.1.- | Thioredoxin | -
rxn05464_c: trans-Octodec-2-enoyl-ACP:NAD+ oxidoreductase (A-specific) | NADH + H+ + trans-Octodec-2-enoyl-ACP → NAD + Octodecanoyl-ACP | cytosol | 1.3.1.0 | 1587_._23_._peg_._2295 | -
rxn08307_c: CDP-diacylglycerol synthetase (n-C14:0) | CTP + 1,2-ditetradecanoyl-sn-glycerol 3-phosphate ⇌ PPi + H+ + CDP-1,2-ditetradecanoylglycerol | cytosol | 2.7.7.41 | 1587_._23_._peg_._1608 | -
rxn00905_c: 2-dehydropantoate formaldehyde-lyase (3-methyl-2-oxobutanoate-forming) | 2-Dehydropantoate ⇌ Formaldehyde + 3-Methyl-2-oxobutanoate | cytosol | 2.1.2.11, 4.1.2.12 | 1587_._23_._peg_._1855 | -
rxn03618_c: formaldehyde:NAD+ oxidoreductase (mycothiol-formylating) | NAD + Formaldehyde + Mycothiol ⇌ NADH + H+ + S-Formylmycothiol | cytosol | 1.2.1.-, 1.2.1.66 | 1587_._23_._peg_._982 or 1587_._23_._peg_._983 or 1587_._23_._peg_._984 | -
rxn08815_c: Lysophospholipase L1 (2-acylglycerophosphoglycerol, n-C18:0) (periplasm) | H+ + ocdca + Glycerophosphoglycerol → H2O + 1-Acyl-sn-glycero-3-phosphoglycerol octadecanoyl | cytosol | 3.1.1.5 | - | -
rxn09163_c: Phospholipase A2 (phosphatidylglycerol, n-C18:0) (periplasm) | H+ + ocdca + 1-Acyl-sn-glycero-3-phosphoglycerol octadecanoyl → H2O + Phosphatidylglycerol dioctadecanoyl | cytosol | 3.1.1.4 | - | -
rxn10336_c: stearoyl-cardiolipin synthase | 2 Phosphatidylglycerol dioctadecanoyl → Glycerol + Stearoylcardiolipin (B. subtilis) | cytosol | - | - | -
rxn10482_c: cob(II)yrinic acid a,c-diamide reductase | NAD + H+ + 2 Cob(I)yrinate diamide → NADH + 2 Cob(II)yrinate diamide | cytosol | - | - | -
rxn08843_c: Lysophospholipase L2 (2-acylglycerophosphoethanolamine, n-C18:0) | H+ + Glycerophosphoethanolamine + ocdca → H2O + 2-Acyl-sn-glycero-3-phosphoethanolamine (n-C18:0) | cytosol | 3.1.1.5 | - | -
rxn09135_c: Phospholipase A1 (phosphatidylethanolamine, n-C18:0) (periplasm) | H+ + ocdca + 2-Acyl-sn-glycero-3-phosphoethanolamine (n-C18:0) → H2O + phosphatidylethanolamine dioctadecanoyl | cytosol | 3.1.1.32 | - | -
rxn03891_c: trans-hexaprenyltranstransferase | Isopentenyldiphosphate + all-trans-Hexaprenyl diphosphate → PPi + H+ + all-trans-Heptaprenyl diphosphate | cytosol | 2.5.1.-, 2.5.1.30 | - | -
rxn12008_c: rxn12008 | Isopentenyldiphosphate + all-trans-Heptaprenyl diphosphate → PPi + H+ + Farnesylfarnesylgeraniol | cytosol | 2.5.1.- | - | -
rxn12224_c: 2-octaprenyl-6-methoxyphenol hydroxylase | O2 + 2-Octaprenyl-6-methoxyphenol → H2O + 2-Octaprenyl-6-methoxy-1,4-benzoquinone | cytosol | - | - | -
rxn12225_c: 2-octaprenylphenol hydroxylase | O2 + 2 2-Octaprenylphenol → 2 2-Octaprenyl-6-hydroxyphenol | cytosol | - | - | -
rxn10197_c: TECA4S | H2O + 30 UDP-glucose + 30 UDP-N-acetyl-D-galactosamine → 30 UDP + 30 H+ + 30 UMP + tcam | cytosol | - | - | -
rxn11944_c: Methyltransferase | S-Adenosyl-L-methionine + Tetrahydropteroyltri-L-glutamate → S-Adenosyl-homocysteine + H+ + 5-Methyltetrahydropteroyltri-L-glutamate | cytosol | 2.1.1.- | 1587_._23_._peg_._2285 | -
rxn04046_c: Cobalt-precorrin-2 C(20)-methyltransferase | S-Adenosyl-homocysteine + Cobalt-precorrin 3 → S-Adenosyl-L-methionine + 2 H+ + Cobalt-precorrin 2 | cytosol | 2.1.1.151 | - | -
rxn10094_c: S-adenosylmethione:2-demethylmenaquinone methyltransferase | S-Adenosyl-L-methionine + 2-Demethylmenaquinone 8 → S-Adenosyl-homocysteine + H+ + Menaquinone 8 | cytosol | - | - | -
rxn04051_c: precorrin-6Y C5,15-methyltransferase (decarboxylating) | CO2 + 2 S-Adenosyl-homocysteine + H+ + Cobalt-precorrin 8 → 2 S-Adenosyl-L-methionine + Cobalt-precorrin 6B | cytosol | 2.1.1.132 | - | -
rxn04049_c: precorrin-5 C1-methyltransferase | S-Adenosyl-homocysteine + H+ + Acetaldehyde + Cobalt-precorrin 6 → H2O + S-Adenosyl-L-methionine + Cobalt-precorrin 5 | cytosol | 2.1.1.- | - | -
rxn13661_c: S-adenosylmethione:2-demthylmenaquinone methyltransferase (menaquinone 7) | S-Adenosyl-homocysteine + H+ + Menaquinone 7 → S-Adenosyl-L-methionine + 2dmmq7 | cytosol | - | - | -
rxn05267_c: 1,4-dihydroxy-2-naphthoate octaprenyltransferase | NADH + CO2 + PPi + H+ + 2dmmq7 → NAD + 1-4-Dihydroxy-2-naphthoate + all-trans-Heptaprenyl diphosphate | cytosol | - | - | -
rxn08793_c: L-Lactate dehydrogenase (menaquinone) | L-Lactate + Menaquinone 8 → Pyruvate + Menaquinol 8 | cytosol | 1.1.2.3 | 1587_._23_._peg_._1123 or 1587_._23_._peg_._1908 or 1587_._23_._peg_._280 | -
rxn06672_c: biotin-carboxyl-carrier-protein:carbon-dioxide ligase (ADP-forming) | ATP + H2CO3 + Holo-[carboxylase] ⇌ ADP + Phosphate + H+ + Carboxybiotin-carboxyl-carrier protein | cytosol | 6.3.4.14 | 1587_._23_._peg_._2298 and 1587_._23_._peg_._2300 | -
rxn06673_c: Acetyl-CoA:carbon-dioxide ligase (ADP-forming) | Acetyl-CoA + Carboxybiotin-carboxyl-carrier protein → Malonyl-CoA + Holo-[carboxylase] | cytosol | 6.4.1.2 | 1587_._23_._peg_._2296 and 1587_._23_._peg_._2297 | -